A KEGG organism pathway
Organism: Chromobacterium haemolyticum (Prokaryotes > Bacteria > Betaproteobacteria > Chromobacterium) (part 2 of 3)
Genes are placed on KEGG's reference pathway by orthology. The organism may not use every step.

Reaction sequence 16 (genes listed for only part of it):
(6) 2-C-Methyl-D-erythritol 2,4-cyclodiphosphate <=> 1-Hydroxy-2-methyl-2-butenyl 4-diphosphate. 2-C-Methyl-D-erythritol 2,4-cyclodiphosphate + 2 Reduced ferredoxin <=> 1-Hydroxy-2-methyl-2-butenyl 4-diphosphate + H2O + 2 Oxidized ferredoxin (R08689, EC 1.17.7.1). Catalysed by (E)-4-hydroxy-3-methylbut-2-enyl-diphosphate synthase: ispG (CH06BL_33360). Alternatively: 1-Hydroxy-2-methyl-2-butenyl 4-diphosphate + H2O + Oxidized flavodoxin <=> 2-C-Methyl-D-erythritol 2,4-cyclodiphosphate + Reduced flavodoxin (R10859, EC 1.17.7.3). Catalysed by (E)-4-hydroxy-3-methylbut-2-enyl-diphosphate synthase: ispG.
(7) 1-Hydroxy-2-methyl-2-butenyl 4-diphosphate <=> Isopentenyl diphosphate. 1-Hydroxy-2-methyl-2-butenyl 4-diphosphate + 2 Reduced ferredoxin + 2 H+ <=> Isopentenyl diphosphate + 2 Oxidized ferredoxin + H2O (R05884, EC 1.17.7.4). Catalysed by 4-hydroxy-3-methylbut-2-en-1-yl diphosphate reductase: ispH (CH06BL_33790).
(8) Isopentenyl diphosphate <=> Dimethylallyl diphosphate. Reaction R01123. No gene is listed for this step.

Reaction sequence 17 (genes listed for only part of it):
(1) L-Aspartate <=> 4-Phospho-L-aspartate. Reaction R00480 (lysC), as in step 1 of reaction sequence 10.
(2) 4-Phospho-L-aspartate <=> L-Aspartate 4-semialdehyde. Reaction R02291 (asd), as in step 2 of reaction sequence 10.
(3) L-Aspartate 4-semialdehyde <=> (2S,4S)-4-Hydroxy-2,3,4,5-tetrahydrodipicolinate. L-Aspartate 4-semialdehyde + Pyruvate <=> (2S,4S)-4-Hydroxy-2,3,4,5-tetrahydrodipicolinate + H2O (R10147, EC 4.3.3.7). Catalysed by 4-hydroxy-tetrahydrodipicolinate synthase: CH06BL_13060, dapA (CH06BL_18800), dapA (CH06BL_33900).
(4) (2S,4S)-4-Hydroxy-2,3,4,5-tetrahydrodipicolinate <=> 2,3,4,5-Tetrahydrodipicolinate. 2,3,4,5-Tetrahydrodipicolinate + NAD+ + H2O <=> (2S,4S)-4-Hydroxy-2,3,4,5-tetrahydrodipicolinate + NADH + H+ (R04198, EC 1.17.1.8). Catalysed by 4-hydroxy-tetrahydrodipicolinate reductase: dapB (CH06BL_31310). Alternatively: 2,3,4,5-Tetrahydrodipicolinate + NADP+ + H2O <=> (2S,4S)-4-Hydroxy-2,3,4,5-tetrahydrodipicolinate + NADPH + H+ (R04199, EC 1.17.1.8). Catalysed by 4-hydroxy-tetrahydrodipicolinate reductase: dapB.
(5) 2,3,4,5-Tetrahydrodipicolinate <=> LL-2,6-Diaminoheptanedioate. Reaction R07613. No gene is listed for this step.
(6) LL-2,6-Diaminoheptanedioate <=> meso-2,6-Diaminoheptanedioate (R02735, EC 5.1.1.7). Catalysed by diaminopimelate epimerase: dapF (CH06BL_19210).
(7) meso-2,6-Diaminoheptanedioate <=> L-Lysine. meso-2,6-Diaminoheptanedioate <=> L-Lysine + CO2 (R00451, EC 4.1.1.20). Catalysed by diaminopimelate decarboxylase: lysA (CH06BL_38410).

Reaction sequence 18 (genes listed for only part of it):
(1) D-Ribulose 1,5-bisphosphate <=> 2-Phosphoglycolate + 3-Phospho-D-glycerate. Reaction R03140. No gene is listed for this step.
(2) 2-Phosphoglycolate <=> Glycolate. 2-Phosphoglycolate + H2O <=> Glycolate + Orthophosphate (R01334, EC 3.1.3.18). Catalysed by phosphoglycolate phosphatase: CH06BL_19850, CH06BL_31200.
(3) Glycolate + Oxygen <=> Glyoxylate + Hydrogen peroxide. Reaction R00475. No gene is listed for this step.
(4) Hydrogen peroxide <=> Oxygen. 2 Hydrogen peroxide <=> Oxygen + 2 H2O (R00009, EC 1.11.1.6). Catalysed by catalase: katB (CH06BL_48130).
(5) From the product of step 3: Glyoxylate + L-Glutamate <=> 2-Oxoglutarate + Glycine. Glycine + 2-Oxoglutarate <=> Glyoxylate + L-Glutamate (R00372, EC 2.6.1.44, 2.6.1.-). Catalysed by alanine-glyoxylate transaminase / serine-glyoxylate transaminase / serine-pyruvate transaminase: agxT (CH06BL_40350); 2-aminoadipate transaminase: CH06BL_33680.
  Alternative to step 5: Glyoxylate => Glycine. L-Alanine + Glyoxylate <=> Pyruvate + Glycine (R00369, EC 2.6.1.44, 2.6.1.-). Catalysed by alanine-glyoxylate transaminase / serine-glyoxylate transaminase / serine-pyruvate transaminase: agxT; 2-aminoadipate transaminase: CH06BL_33680.
(6) Glycine <=> L-Serine. 5,10-Methylenetetrahydrofolate + Glycine + H2O <=> Tetrahydrofolate + L-Serine (R00945, EC 2.1.2.1). Catalysed by glycine hydroxymethyltransferase: glyA1 (CH06BL_34650).
(7) L-Serine + Glyoxylate <=> Hydroxypyruvate + Glycine (R00588, EC 2.6.1.45). Catalysed by alanine-glyoxylate transaminase / serine-glyoxylate transaminase / serine-pyruvate transaminase: agxT.
(8) Hydroxypyruvate <=> D-Glycerate. D-Glycerate + NAD+ <=> Hydroxypyruvate + NADH + H+ (R01388, EC 1.1.1.29). Catalysed by glycerate dehydrogenase: hprA (CH06BL_38760).
(9) D-Glycerate <=> 3-Phospho-D-glycerate. Reaction R01514. No gene is listed for this step.
(10) From the product of step 7: Glycine <=> Ammonia. Glycine + Tetrahydrofolate + NAD+ <=> 5,10-Methylenetetrahydrofolate + Ammonia + CO2 + NADH + H+ (R01221, EC 1.4.1.27). Catalysed by glycine cleavage system P protein (glycine dehydrogenase): gcvP (CH06BL_10800); dihydrolipoyl dehydrogenase: CH06BL_07380, CH06BL_17060, CH06BL_44360; glycine cleavage system T protein (aminomethyltransferase): gcvT (CH06BL_10780); glycine cleavage system H protein: gcvH (CH06BL_10790).

Reaction sequence 19 (genes listed for only part of it):
(1) Ammonia <=> L-Glutamine. ATP + L-Glutamate + Ammonia <=> ADP + Orthophosphate + L-Glutamine (R00253, EC 6.3.1.2). Catalysed by glutamine synthetase: CH06BL_02710, CH06BL_16700, CH06BL_18030, CH06BL_28440, glnA (CH06BL_34000).
(2) L-Glutamine <=> Carbamoyl phosphate. 2 ATP + L-Glutamine + HCO3- + H2O <=> 2 ADP + Orthophosphate + L-Glutamate + Carbamoyl phosphate (R00575, EC 6.3.5.5). Catalysed by carbamoyl-phosphate synthase large subunit: carB (CH06BL_38900); carbamoyl-phosphate synthase small subunit: carA (CH06BL_38920).
(3) Carbamoyl phosphate <=> L-Citrulline. Carbamoyl phosphate + L-Ornithine <=> Orthophosphate + L-Citrulline (R01398, EC 2.1.3.3). Catalysed by ornithine carbamoyltransferase: argF (CH06BL_17940), arcB (CH06BL_38670).
(4) L-Citrulline <=> N-(L-Arginino)succinate. ATP + L-Citrulline + L-Aspartate <=> AMP + Diphosphate + N-(L-Arginino)succinate (R01954, EC 6.3.4.5). Catalysed by argininosuccinate synthase: argG (CH06BL_17950).
(5) N-(L-Arginino)succinate <=> L-Arginine. N-(L-Arginino)succinate <=> Fumarate + L-Arginine (R01086, EC 4.3.2.1). Catalysed by argininosuccinate lyase: argH (CH06BL_48160).
(6) L-Arginine <=> CO2 + Ammonia. Reaction R13308. No gene is listed for this step.

Reaction sequence 20 (genes listed for only part of it):
(1) L-Valine <=> 3-Methyl-2-oxobutanoic acid. Reaction R01214 (ilvE), as in step 5 of reaction sequence 2.
(2) 3-Methyl-2-oxobutanoic acid <=> 2-Dehydropantoate. 5,10-Methylenetetrahydrofolate + 3-Methyl-2-oxobutanoic acid + H2O <=> Tetrahydrofolate + 2-Dehydropantoate (R01226, EC 2.1.2.11). Catalysed by 3-methyl-2-oxobutanoate hydroxymethyltransferase: panB (CH06BL_14600).
(3) 2-Dehydropantoate <=> (R)-Pantoate. Reaction R02472. No gene is listed for this step.
(4) New starting compound: L-Aspartate <=> beta-Alanine. L-Aspartate <=> beta-Alanine + CO2 (R00489, EC 4.1.1.11). Catalysed by aspartate 1-decarboxylase: panD (CH06BL_14620).
(5) (R)-Pantoate + beta-Alanine <=> Pantothenate. ATP + (R)-Pantoate + beta-Alanine <=> AMP + Diphosphate + Pantothenate (R02473, EC 6.3.2.1). Catalysed by pantoate--beta-alanine ligase: panC (CH06BL_14610).

Reaction sequence 21 (genes listed for only part of it):
(1) Dimethylallyl diphosphate + Isopentenyl diphosphate <=> Geranyl diphosphate. Dimethylallyl diphosphate + Isopentenyl diphosphate <=> Diphosphate + Geranyl diphosphate (R01658, EC 2.5.1.1). Catalysed by farnesyl diphosphate synthase: CH06BL_16220.
(2) Geranyl diphosphate + Isopentenyl diphosphate <=> trans,trans-Farnesyl diphosphate. Geranyl diphosphate + Isopentenyl diphosphate <=> Diphosphate + trans,trans-Farnesyl diphosphate (R02003, EC 2.5.1.10). Catalysed by farnesyl diphosphate synthase: CH06BL_16220.
(3) trans,trans-Farnesyl diphosphate + Isopentenyl diphosphate <=> Geranylgeranyl diphosphate. Reaction R02061. No gene is listed for this step.

Further reactions:
  3-Oxo-OPC8-CoA <=> OPC6-CoA. OPC6-CoA + Acetyl-CoA <=> CoA + 3-Oxo-OPC8-CoA (R07891, EC 2.3.1.16). Catalysed by acetyl-CoA acyltransferase: CH06BL_24240.
  3-Oxo-OPC6-CoA <=> OPC4-CoA. OPC4-CoA + Acetyl-CoA <=> CoA + 3-Oxo-OPC6-CoA (R07895, EC 2.3.1.16). Catalysed by acetyl-CoA acyltransferase: CH06BL_24240.
  3-Oxo-OPC4-CoA <=> (+)-7-Isojasmonic acid CoA. (+)-7-Isojasmonic acid CoA + Acetyl-CoA <=> CoA + 3-Oxo-OPC4-CoA (R07899, EC 2.3.1.16). Catalysed by acetyl-CoA acyltransferase: CH06BL_24240.
  Geranylgeranyl diphosphate <=> Prephytoene diphosphate. 2 Geranylgeranyl diphosphate <=> Diphosphate + Prephytoene diphosphate (R02065, EC 2.5.1.32). Catalysed by 15-cis-phytoene synthase: CH06BL_28890.
  Prephytoene diphosphate <=> 15-cis-Phytoene. Prephytoene diphosphate <=> Diphosphate + 15-cis-Phytoene (R04218, EC 2.5.1.32). Catalysed by 15-cis-phytoene synthase: CH06BL_28890.
  Acetyl-CoA <=> Acetoacetyl-CoA. 2 Acetyl-CoA <=> CoA + Acetoacetyl-CoA (R00238, EC 2.3.1.16, 2.3.1.9). Catalysed by acetyl-CoA C-acetyltransferase: atoB (CH06BL_17810), fadA (CH06BL_19740); acetyl-CoA acyltransferase: CH06BL_24240.
  trans-Anhydromevalonate 5-phosphate <=> Isopentenyl phosphate. trans-Anhydromevalonate 5-phosphate <=> Isopentenyl phosphate + CO2 (R12895, EC 4.1.1.126). Catalysed by flavin prenyltransferase: ubiX.
  (5S,6S)-6-Amino-5-hydroxycyclohexa-1,3-diene-1-carboxylate <=> (1R,6S)-6-Amino-5-oxocyclohex-2-ene-1-carboxylate (R09707, EC 5.3.3.17). Catalysed by trans-2,3-dihydro-3-hydroxyanthranilate isomerase: CH06BL_36670.
  Chorismate <=> Isochorismate (R01717, EC 5.4.4.2). Catalysed by isochorismate synthase: dhbC (CH06BL_24440).
  Demethylmenaquinol <=> Menaquinol. Demethylmenaquinol + S-Adenosyl-L-methionine <=> Menaquinol + S-Adenosyl-L-homocysteine (R09736, EC 2.1.1.163). Catalysed by demethylmenaquinone methyltransferase / 2-methoxy-6-polyprenyl-1,4-benzoquinol methylase: ubiE.
  D-Fructose 6-phosphate <=> D-Mannose 6-phosphate. D-Mannose 6-phosphate <=> D-Fructose 6-phosphate (R00772, EC 5.3.1.8). Catalysed by mannose-1-phosphate guanylyltransferase / mannose-6-phosphate isomerase: pslB (CH06BL_00910).
  D-Mannose 6-phosphate <=> D-Mannose 1-phosphate (R01818, EC 5.4.2.8). Catalysed by phosphomannomutase / phosphoglucomutase: CH06BL_23780.
  D-Mannose 1-phosphate <=> GDP-mannose. GTP + D-Mannose 1-phosphate <=> Diphosphate + GDP-mannose (R00885, EC 2.7.7.13). Catalysed by mannose-1-phosphate guanylyltransferase / mannose-6-phosphate isomerase: pslB.
  Anthraniloyl-CoA <=> 2-Methylquinolin-4-ol. Anthraniloyl-CoA + 2 Malonyl-CoA <=> 2-Methylquinolin-4-ol + 3 CO2 + 3 CoA (R12049, EC 2.3.1.-). Catalysed by acyl carrier protein: acpP (CH06BL_11050), acpP (CH06BL_35490), CH06BL_35500, CH06BL_42010.
  Indoleglycerol phosphate <=> Indole. Indoleglycerol phosphate <=> Indole + D-Glyceraldehyde 3-phosphate (R02340, EC 4.2.1.20). Catalysed by tryptophan synthase alpha chain: trpA; tryptophan synthase beta chain: trpB.
  L-Methionine <=> S-Adenosyl-L-methionine. Orthophosphate + Diphosphate + S-Adenosyl-L-methionine <=> ATP + L-Methionine + H2O (R00177, EC 2.5.1.6). Catalysed by S-adenosylmethionine synthetase: metK (CH06BL_36390).
  L-4-Hydroxyphenylglycine + L-Arginine + L-Serine <=> Nocardicin G. 5 ATP + 3 L-4-Hydroxyphenylglycine + L-Arginine + L-Serine + H2O <=> 5 AMP + 5 Diphosphate + Nocardicin G + L-4-Hydroxyphenylglycyl-L-arginine (R10880). Catalysed by MbtH protein: CH06BL_06030, mbtH (CH06BL_25530).
  L-Lysine <=> N6-Hydroxy-L-lysine. L-Lysine + Oxygen + NADPH + H+ <=> N6-Hydroxy-L-lysine + NADP+ + H2O (R00448, EC 1.14.13.59). Catalysed by lysine N6-hydroxylase: CH06BL_13350.
  Prephenate <=> L-Arogenate. Oxaloacetate + L-Arogenate <=> L-Aspartate + Prephenate (R01731, EC 2.6.1.57). Catalysed by aromatic-amino-acid transaminase: tyrB-2, tyrB.
  L-Arogenate <=> L-Phenylalanine. L-Arogenate <=> L-Phenylalanine + H2O + CO2 (R00691, EC 4.2.1.51, 4.2.1.91). Catalysed by cyclohexadienyl dehydratase: pheC; chorismate mutase / prephenate dehydratase: pheA.
  Cadaverine => N-Hydroxycadaverine. Cadaverine + FADH2 + Oxygen <=> N-Hydroxycadaverine + FAD + H2O (R13598, EC 1.14.13.-). Catalysed by putrescine/cadaverine/1,3-diaminopropane N-hydroxylase: basC (CH06BL_00120).
  L-Glutamate + L-Cysteine => gamma-L-Glutamyl-L-cysteine. ATP + L-Glutamate + L-Cysteine <=> ADP + Orthophosphate + gamma-L-Glutamyl-L-cysteine (R00894, EC 6.3.2.2). Catalysed by glutamate---cysteine ligase: gshA (CH06BL_02950).
  trans,trans-Farnesyl diphosphate <=> di-trans,poly-cis-Undecaprenyl diphosphate. trans,trans-Farnesyl diphosphate + 8 Isopentenyl diphosphate <=> di-trans,poly-cis-Undecaprenyl diphosphate + 8 Diphosphate (R06447, EC 2.5.1.31). Catalysed by undecaprenyl diphosphate synthase: uppS (CH06BL_16020).
  trans,trans-Farnesyl diphosphate <=> all-trans-Octaprenyl diphosphate. trans,trans-Farnesyl diphosphate + 5 Isopentenyl diphosphate <=> all-trans-Octaprenyl diphosphate + 5 Diphosphate (R09248, EC 2.5.1.90). Catalysed by octaprenyl-diphosphate synthase: ispB (CH06BL_40590).
  S-Farnesyl protein <=> Protein C-terminal S-farnesyl-L-cysteine. S-Farnesyl protein + H2O <=> Protein C-terminal S-farnesyl-L-cysteine + Peptide (R09845, EC 3.4.24.84). Catalysed by STE24 endopeptidase: CH06BL_24880.
  Acyl-carrier protein + Malonyl-CoA <=> Malonyl-[acyl-carrier protein]. Malonyl-CoA + Acyl-carrier protein <=> CoA + Malonyl-[acyl-carrier protein] (R01626, EC 2.3.1.39). Catalysed by [acyl-carrier-protein] S-malonyltransferase: CH06BL_11030.
  Acetyl-CoA <=> Malonyl-CoA. ATP + Acetyl-CoA + HCO3- <=> ADP + Orthophosphate + Malonyl-CoA (R00742, EC 6.4.1.2). Catalysed by acetyl-CoA carboxylase, biotin carboxylase subunit: accC (CH06BL_06190); acetyl-CoA carboxylase carboxyl transferase subunit alpha: accA-2 (CH06BL_29400); acetyl-CoA carboxylase carboxyl transferase subunit beta: accD (CH06BL_17420); acetyl-CoA carboxylase biotin carboxyl carrier protein: CH06BL_06180; acetyl-CoA/propionyl-CoA/long-chain acyl-CoA carboxylase, biotin carboxylase, biotin carboxyl carrier protein: CH06BL_36830.
  Acetate <=> Acetyl-CoA. ATP + Acetate + CoA <=> AMP + Diphosphate + Acetyl-CoA (R00235, EC 6.2.1.1). Catalysed by acetyl-CoA synthetase: acsA (CH06BL_14680).
  Propanoyl-CoA + Acetyl-CoA <=> 2-Methylacetoacetyl-CoA. Propanoyl-CoA + Acetyl-CoA <=> CoA + 2-Methylacetoacetyl-CoA (R00927, EC 2.3.1.16). Catalysed by acetyl-CoA acyltransferase: CH06BL_24240.
  Acetaldehyde <=> Acetate. Acetaldehyde + NADP+ + H2O <=> Acetate + NADPH + H+ (R00711, EC 1.2.1.-). Catalysed by aldehyde dehydrogenase: CH06BL_20950.
  Malonyl-CoA <=> Dodecanoyl-[acyl-carrier protein]. Malonyl-CoA + Acetyl-CoA <=> Dodecanoyl-[acyl-carrier protein] (R11671). Catalysed by 3-oxoacyl-[acyl-carrier protein] reductase: speA (CH06BL_06050), fabG (CH06BL_11040), fabG (CH06BL_18290), CH06BL_23370, CH06BL_33880, fabG (CH06BL_35360), fabG (CH06BL_39510); enoyl-[acyl-carrier protein] reductase I: CH06BL_06290, CH06BL_14440; [acyl-carrier-protein] S-malonyltransferase: CH06BL_11030.
  4-Hydroxybenzoyl-CoA <=> 4-Hydroxybenzoate. 4-Hydroxybenzoyl-CoA + H2O <=> 4-Hydroxybenzoate + CoA (R01301, EC 3.1.2.23). Catalysed by 4-hydroxybenzoyl-CoA thioesterase: CH06BL_00490.
  Phosphoenolpyruvate + Glycerone <=> Pyruvate + Glycerone phosphate (R01012, EC 2.7.1.121). Catalysed by phosphoenolpyruvate---glycerone phosphotransferase subunit DhaK: CH06BL_31520.
  Pyruvate <=> Phosphoenolpyruvate. ATP + Pyruvate + H2O <=> AMP + Phosphoenolpyruvate + Orthophosphate (R00199, EC 2.7.9.2). Catalysed by pyruvate, water dikinase: ppsA (CH06BL_06600).
  Pyruvate <=> Phosphoenolpyruvate. ATP + Pyruvate <=> ADP + Phosphoenolpyruvate (R00200, EC 2.7.1.40). Catalysed by pyruvate kinase: pyk (CH06BL_46860).
  Pyruvate <=> Acetyl-CoA. Pyruvate + CoA + NAD+ <=> Acetyl-CoA + CO2 + NADH + H+ (R00209, EC 1.2.1.104). Catalysed by pyruvate dehydrogenase E1 component: pdhA (CH06BL_44380); dihydrolipoyl dehydrogenase: CH06BL_07380, CH06BL_17060, CH06BL_44360; pyruvate dehydrogenase E2 component (dihydrolipoyllysine-residue acetyltransferase): aceF (CH06BL_44370).
  4-Coumarate <=> 4-Hydroxystyrene. 4-Coumarate <=> 4-Hydroxystyrene + CO2 (R02952, EC 4.1.1.102). Catalysed by flavin prenyltransferase: ubiX.
  Sinapyl alcohol <=> Syringyl lignin (R03919, EC 1.11.1.21). Catalysed by catalase-peroxidase: katG (CH06BL_47700).
  L-Tyrosine <=> 3,4-Dihydroxy-L-phenylalanine. L-Tyrosine + Oxygen <=> 3,4-Dihydroxy-L-phenylalanine + H2O (R00731, EC 1.14.18.1). Catalysed by tyrosinase: CH06BL_23870.
  L-Tyrosine <=> 3-(4-Hydroxyphenyl)pyruvate. L-Tyrosine + 2-Oxoglutarate <=> 3-(4-Hydroxyphenyl)pyruvate + L-Glutamate (R00734, EC 2.6.1.57, 2.6.1.9). Catalysed by histidinol-phosphate aminotransferase: hisC, CH06BL_45220; aromatic-amino-acid transaminase: tyrB-2, tyrB.
  Tyramine <=> Dopamine. Tyramine + Oxygen + NADH + H+ <=> Dopamine + NAD+ + H2O (R02383, EC 1.14.18.1). Catalysed by tyrosinase: CH06BL_23870.
  Coniferyl alcohol <=> Guaiacyl lignin (R02596, EC 1.11.1.21). Catalysed by catalase-peroxidase: katG.
  4-Coumaryl alcohol <=> p-Hydroxyphenyl lignin (R04007, EC 1.11.1.21). Catalysed by catalase-peroxidase: katG.
  Dimethylallyl diphosphate <=> tRNA containing 6-isopentenyladenosine. Dimethylallyl diphosphate + tRNA adenine <=> Diphosphate + tRNA containing 6-isopentenyladenosine (R01122, EC 2.5.1.75). Catalysed by tRNA dimethylallyltransferase: miaA (CH06BL_11280).
  Dimethylallyl diphosphate <=> 1-Hydroxy-2-methyl-2-butenyl 4-diphosphate. Dimethylallyl diphosphate + 2 Oxidized ferredoxin + H2O <=> 1-Hydroxy-2-methyl-2-butenyl 4-diphosphate + 2 Reduced ferredoxin + 2 H+ (R08210, EC 1.17.7.4). Catalysed by 4-hydroxy-3-methylbut-2-en-1-yl diphosphate reductase: ispH.
  Menaquinone <=> Menaquinol. Menaquinone + H+ + NADH <=> Menaquinol + NAD+ (R02964, EC 1.6.5.2). Catalysed by NAD(P)H dehydrogenase (quinone): CH06BL_12380; NAD(P)H dehydrogenase (quinone): CH06BL_09130, CH06BL_41050.
  Isochorismate <=> (2S,3S)-2,3-Dihydro-2,3-dihydroxybenzoate. Isochorismate + H2O <=> (2S,3S)-2,3-Dihydro-2,3-dihydroxybenzoate + Pyruvate (R03037, EC 3.3.2.1). Catalysed by bifunctional isochorismate lyase / aryl carrier protein: entB (CH06BL_24460).
  (2S,3S)-2,3-Dihydro-2,3-dihydroxybenzoate <=> 2,3-Dihydroxybenzoate. (2S,3S)-2,3-Dihydro-2,3-dihydroxybenzoate + NAD+ <=> 2,3-Dihydroxybenzoate + NADH + H+ (R01505, EC 1.3.1.28). Catalysed by 2,3-dihydro-2,3-dihydroxybenzoate dehydrogenase: dhbA (CH06BL_24470).
  2,3-Dihydroxybenzoate <=> Enterochelin. 6 ATP + 3 2,3-Dihydroxybenzoate + 3 L-Serine <=> Enterochelin + 6 AMP + 6 Diphosphate (R07644, EC 6.3.2.14). Catalysed by bifunctional isochorismate lyase / aryl carrier protein: entB; 2,3-dihydroxybenzoate---[aryl-carrier protein] ligase: CH06BL_24450; L-serine---[L-seryl-carrier protein] ligase: entF (CH06BL_14950).
  Isochorismate <=> Salicylate. Isochorismate <=> Salicylate + Pyruvate (R06602, EC 4.2.99.21). Catalysed by isochorismate pyruvate lyase: CH06BL_06560.
  Phylloquinol <=> Phylloquinone. Phylloquinone + NADH + H+ <=> Phylloquinol + NAD+ (R03816, EC 1.6.5.2). Catalysed by NAD(P)H dehydrogenase (quinone): CH06BL_12380; NAD(P)H dehydrogenase (quinone): CH06BL_09130, CH06BL_41050.
  L-Valine <=> 3-Methyl-2-oxobutanoic acid. L-Valine + Pyruvate <=> 3-Methyl-2-oxobutanoic acid + L-Alanine (R01215, EC 2.6.1.66). Catalysed by alanine-synthesizing transaminase: CH06BL_38330.
  L-Histidine <=> Histamine. L-Histidine <=> Histamine + CO2 (R01167, EC 4.1.1.22). Catalysed by histidine decarboxylase: hdc (CH06BL_00090).
  2-Oxoglutarate <=> Succinyl-CoA. 2-Oxoglutarate + CoA + NAD+ <=> Succinyl-CoA + CO2 + NADH + H+ (R08549, EC 1.2.1.105). Catalysed by 2-oxoglutarate dehydrogenase E1 component: sucA (CH06BL_07350); dihydrolipoyl dehydrogenase: CH06BL_07380, CH06BL_17060, CH06BL_44360; 2-oxoglutarate dehydrogenase E2 component (dihydrolipoamide succinyltransferase): sucB (CH06BL_07360).
  L-Glutamate <=> 2-Oxoglutarate. 2 L-Glutamate + NADP+ <=> L-Glutamine + 2-Oxoglutarate + NADPH + H+ (R00114, EC 1.4.1.13). Catalysed by glutamate synthase (NADPH) large chain: gltB (CH06BL_39720); glutamate synthase (NADPH) small chain: gltD (CH06BL_39710).
  L-Glutamate <=> L-Glutamyl 5-phosphate. ATP + L-Glutamate <=> ADP + L-Glutamyl 5-phosphate (R00239, EC 2.7.2.11). Catalysed by glutamate 5-kinase: proB (CH06BL_03510).
  L-Glutamate <=> N-Acetyl-L-glutamate. Acetyl-CoA + L-Glutamate <=> CoA + N-Acetyl-L-glutamate (R00259, EC 2.3.1.1). Catalysed by glutamate N-acetyltransferase / amino-acid N-acetyltransferase: argJ (CH06BL_01240); amino-acid N-acetyltransferase: argA (CH06BL_34300).
  N-Acetyl-L-glutamate <=> N-Acetyl-L-glutamate 5-phosphate. ATP + N-Acetyl-L-glutamate <=> ADP + N-Acetyl-L-glutamate 5-phosphate (R02649, EC 2.7.2.8). Catalysed by acetylglutamate kinase: argB (CH06BL_05660).
  L-Glutamate + L-Aspartate 4-semialdehyde <=> 2-Oxoglutarate + L-2,4-Diaminobutanoate (R06977, EC 2.6.1.76). Catalysed by diaminobutyrate-2-oxoglutarate transaminase: CH06BL_42790.
  Uroporphyrinogen I <=> Coproporphyrinogen I. Uroporphyrinogen I <=> Coproporphyrinogen I + 4 CO2 (R04972, EC 4.1.1.37). Catalysed by uroporphyrinogen decarboxylase: hemE.
  Coproporphyrinogen III <=> Coproporphyrin III. Coproporphyrinogen III + 3 Oxygen <=> Coproporphyrin III + 3 Hydrogen peroxide (R04178, EC 1.3.3.15). Catalysed by protoporphyrinogen/coproporphyrinogen III oxidase: CH06BL_09010.
  Protoporphyrin <=> Magnesium protoporphyrin. ATP + Protoporphyrin + Magnesium cation + H2O <=> ADP + Orthophosphate + Magnesium protoporphyrin + 2 H+ (R03877, EC 6.6.1.1). Catalysed by magnesium chelatase subunit D: CH06BL_22340.
  Heme <=> Heme O. Heme + H2O + trans,trans-Farnesyl diphosphate <=> Heme O + Diphosphate (R07411, EC 2.5.1.141). Catalysed by heme o synthase: cyoE (CH06BL_36840), ctaB (CH06BL_43650).
  Heme O <=> Heme A. Heme O + H2O + 2 Acceptor <=> Heme A + 2 Reduced acceptor (R07412, EC 1.17.99.9). Catalysed by heme a synthase: CH06BL_43660.
  Heme <=> Biliverdin-IX-delta. Heme + 3 Reduced acceptor + 3 Oxygen <=> Biliverdin-IX-delta + CO + Fe2+ + 3 Acceptor + 3 H2O (R11816, EC 1.14.99.58). Catalysed by heme oxygenase (biliverdin-IX-beta and delta-forming): hemO (CH06BL_03200); heme oxygenase (biliverdin-IX-beta and delta-forming): CH06BL_17540.
  3-Phospho-D-glycerate <=> 3-Phospho-D-glyceroyl phosphate. ATP + 3-Phospho-D-glycerate <=> ADP + 3-Phospho-D-glyceroyl phosphate (R01512, EC 2.7.2.3). Catalysed by phosphoglycerate kinase: pgk (CH06BL_46340).
  Glycine <=> Hydrogen cyanide. Glycine + 2 Acceptor <=> Hydrogen cyanide + CO2 + 2 Reduced acceptor (R05704, EC 1.4.99.5). Catalysed by hydrogen cyanide synthase HcnA: hcnA (CH06BL_13010); hydrogen cyanide synthase HcnB: hcnB (CH06BL_13000); hydrogen cyanide synthase HcnC: hcnC (CH06BL_12990).
  L-Serine <=> Pyruvate. L-Serine <=> Pyruvate + Ammonia (R00220, EC 4.3.1.17, 4.3.1.19). Catalysed by L-serine dehydratase: sdaA (CH06BL_17870), sdaA (CH06BL_28640); threonine dehydratase: CH06BL_18570, CH06BL_30290, ilvA (CH06BL_32720).
  L-Serine <=> O-Phospho-L-serine. O-Phospho-L-serine + H2O <=> L-Serine + Orthophosphate (R00582, EC 3.1.3.3). Catalysed by phosphoserine phosphatase: CH06BL_32370.
  O-Phospho-L-serine <=> 3-Phosphonooxypyruvate. O-Phospho-L-serine + 2-Oxoglutarate <=> 3-Phosphonooxypyruvate + L-Glutamate (R04173, EC 2.6.1.52). Catalysed by phosphoserine aminotransferase: serC (CH06BL_20320).
  L-Serine <=> L-Cysteine. L-Serine + Hydrogen sulfide <=> L-Cysteine + H2O (R00891, EC 4.2.1.22). Catalysed by cystathionine beta-synthase: uptG (CH06BL_11240).
  L-Serine <=> L-Cystathionine. L-Serine + L-Homocysteine <=> L-Cystathionine + H2O (R01290, EC 4.2.1.22). Catalysed by cystathionine beta-synthase: uptG.
  L-Cystathionine <=> L-Cysteine. L-Cystathionine + H2O <=> L-Cysteine + Ammonia + 2-Oxobutanoate (R01001, EC 4.4.1.1). Catalysed by cystathionine gamma-lyase: metB (CH06BL_11250).
  L-Homocysteine <=> L-Methionine. 5-Methyltetrahydrofolate + L-Homocysteine <=> Tetrahydrofolate + L-Methionine (R00946, EC 2.1.1.13). Catalysed by 5-methyltetrahydrofolate--homocysteine methyltransferase: metH (CH06BL_47340).
  2-(2'-Methylthio)ethylmalic acid <=> 3-(2'-Methylthio)ethylmalic acid (R08620, EC 4.2.1.170). Catalysed by 3-isopropylmalate/(R)-2-methylmalate dehydratase large subunit: leuC.
  2-Oxo-5-methylthiopentanoic acid <=> Homomethionine. 2-Oxo-5-methylthiopentanoic acid + L-Amino acid <=> Homomethionine + 2-Oxo acid (R08622, EC 2.6.1.-). Catalysed by branched-chain amino acid aminotransferase: ilvE.
  L-Homocysteine <=> L-Methionine. 5-Methyltetrahydropteroyltri-L-glutamate + L-Homocysteine <=> Tetrahydropteroyltri-L-glutamate + L-Methionine (R04405, EC 2.1.1.14). Catalysed by 5-methyltetrahydropteroyltriglutamate--homocysteine methyltransferase: metE (CH06BL_34190).
  D-Glycerate <=> 2-Phospho-D-glycerate. D-Glycerate + ATP <=> 2-Phospho-D-glycerate + ADP (R08572, EC 2.7.1.165). Catalysed by glycerate 2-kinase: glxK (CH06BL_40110).
  2-Phospho-D-glycerate <=> Phosphoenolpyruvate. 2-Phospho-D-glycerate <=> Phosphoenolpyruvate + H2O (R00658, EC 4.2.1.11). Catalysed by enolase 1/2/3: eno (CH06BL_10490).
  2-Phospho-D-glycerate <=> 3-Phospho-D-glycerate (R01518, EC 5.4.2.11, 5.4.2.12). Catalysed by 2,3-bisphosphoglycerate-independent phosphoglycerate mutase: gpmI (CH06BL_34270); 2,3-bisphosphoglycerate-dependent phosphoglycerate mutase: CH06BL_29660.
  Ammonia <=> Carbamoyl phosphate. ATP + Ammonia + HCO3- <=> ADP + Carbamoyl phosphate + H2O (R00150, EC 2.7.2.2). Catalysed by carbamate kinase: arcC (CH06BL_38660).
  Ammonia <=> L-Glutamine. L-Glutamine + H2O <=> L-Glutamate + Ammonia (R00256, EC 3.5.1.2, 6.3.5.5). Catalysed by glutaminase: glsA (CH06BL_04040); carbamoyl-phosphate synthase large subunit: carB; carbamoyl-phosphate synthase small subunit: carA.
  L-Proline <=> (S)-1-Pyrroline-5-carboxylate. L-Proline + NAD+ <=> (S)-1-Pyrroline-5-carboxylate + NADH + H+ (R01248, EC 1.5.1.2). Catalysed by pyrroline-5-carboxylate reductase: proC (CH06BL_45510).
  L-Proline <=> (S)-1-Pyrroline-5-carboxylate. L-Proline + NADP+ <=> (S)-1-Pyrroline-5-carboxylate + NADPH + H+ (R01251, EC 1.5.1.2). Catalysed by pyrroline-5-carboxylate reductase: proC.
  L-Proline <=> (S)-1-Pyrroline-5-carboxylate. L-Proline + Quinone <=> (S)-1-Pyrroline-5-carboxylate + Hydroquinone (R01253, EC 1.5.5.2). Catalysed by RHH-type transcriptional regulator, proline utilization regulon repressor / proline dehydrogenase / delta 1-pyrroline-5-carboxylate dehydrogenase: putA (CH06BL_28190).
  ATP + Glycerol <=> ADP + sn-Glycerol 3-phosphate (R00847, EC 2.7.1.30). Catalysed by glycerol kinase: glpK (CH06BL_46850).

The pathway described above: Biosynthesis of secondary metabolites - Chromobacterium haemolyticum
KEGG pathway chae01110
